SRR9222326.asm1 (Gibbons-Lab/2021_microbiome_course_data): Cysteine Metabolism
Organism: an organism or community that the file does not name
16 reactions and 24 genes.
The model file names no subsystems; reactions are grouped by the subsystem or pathway that their identifiers have in BiGG, VMH, KEGG or MetaCyc, so a group may be only a fragment of its pathway.

reaction | equation | compartment | EC | gene rule | PMID
3SALATAi: 3-sulfino-alanine transaminase (irreversible) | 3-Sulfino-L-alanine + 2-Oxoglutarate + H+ <-> 3-Sulfinopyruvate + L-Glutamate | cytosol | 2.6.1.1 | k141_101_28 or k141_159_130 | -
AMPTASECG: Alanyl aminopeptidase (cys-gly) | Cys Gly + H2O -> L-Cysteine + Glycine | cytosol | 3.4.11.1, 3.4.11.2, 3.4.11.23, 3.4.13.-, 3.4.13.18 | k141_112_319 or k141_140_3 or k141_161_146 or k141_16_50 or (k141_0_76 and k141_68_91) | -
CYSDS: Cysteine Desulfhydrase | L-Cysteine + H2O -> Hydrogen sulfide + Ammonium + Pyruvate | cytosol | 4.4.1.1, 4.4.1.28, 4.4.1.8 | k141_10_98 or k141_127_80 or k141_161_127 | -
CYSS: Cysteine synthase | O-Acetyl-L-serine + Hydrogen sulfide -> Acetate + L-Cysteine + H+ | cytosol | 2.5.1.47, 2.5.1.65 | k141_10_98 or k141_161_139 | -
CYSTA: Cysteine transaminase | 2-Oxoglutarate + L-Cysteine -> L-Glutamate + Mercaptopyruvate | cytosol | 2.6.1.1, 2.6.1.3 | k141_101_28 or k141_159_130 | -
CYSS_2: Cysteine synthase | O-Acetyl-L-serine + Hydrogen sulfide -> Acetate + L-Cysteine + H+ | cytosol | 2.5.1.47, 2.5.1.65 | k141_161_139 | -
ASPA2 | 3-Sulfino-L-alanine + 2-Oxoglutarate + H+ -> 3-Sulfinopyruvate + L-Glutamate | cytosol | - | k141_101_28 | -
SADT2: Sulfate adenyltransferase | ATP + GTP + H2O + Sulfate -> Adenosine 5'-phosphosulfate + GDP + Phosphate + Diphosphate | cytosol | 2.7.7.4 | k141_87_41 and k141_87_42 | -
ADSK: Adenylyl-sulfate kinase | Adenosine 5'-phosphosulfate + ATP -> ADP + H+ + 3'-Phosphoadenylyl sulfate | cytosol | 2.7.1.25 | k141_87_41 or k141_87_43 or (k141_87_41 and k141_87_42) | -
PAPSR: Phosphoadenylyl-sulfate reductase (thioredoxin) | 3'-Phosphoadenylyl sulfate + Reduced thioredoxin -> 2 H+ + Adenosine 3',5'-bisphosphate + Sulfite + Oxidized thioredoxin | cytosol | 1.8.4.8 | k141_101_36 or k141_91_66 | -
BPNT: 3',5'-bisphosphate nucleotidase | H2O + Adenosine 3',5'-bisphosphate -> AMP + Phosphate | cytosol | 3.1.3.7, 3.1.3.97 | k141_140_53 or k141_87_45 | -
SULR: Sulfite reductase (NADPH2) | 5 H+ + 3 NADPH + Sulfite -> 3 H2O + Hydrogen sulfide + 3 NADP+ | cytosol | 1.8.1.2 | k141_18_72 or k141_90_16 | -
SERAT: Serine O-acetyltransferase | Acetyl-CoA + L-Serine <-> O-Acetyl-L-serine + CoA | cytosol | 2.3.1.30 | k141_0_19 or k141_161_77 or k141_167_9 | -
AHSERL4: Cysteine synthase  Thiosulfate | O-Acetyl-L-serine + Reduced thioredoxin + Thiosulfate -> Acetate + L-Cysteine + H+ + Sulfite + Oxidized thioredoxin | cytosol | 2.5.1.47, 2.5.1.49, 4.2.99.8 | k141_10_98 or k141_161_139 | -
SLCYSS: O-acetyl-L-serine sulfhydrylase | O-Acetyl-L-serine + Thiosulfate -> Acetate + S-Sulfo-L-cysteine | cytosol | 2.5.1.47 | k141_127_80 or k141_161_139 | -
SCYSSL: S-sulfo-L-cysteine sulfite lyase | 2 Reduced glutathione + S-Sulfo-L-cysteine -> L-Cysteine + Oxidized glutathione + H+ + Sulfite | cytosol | - | - | -

Genes: k141_101_28, k141_159_130, k141_87_41, k141_87_43, k141_87_42, k141_10_98, k141_161_139, k141_112_319, k141_140_3, k141_161_146, k141_16_50, k141_0_76, k141_68_91, k141_140_53, k141_87_45, k141_127_80, k141_161_127, k141_101_36, k141_91_66, k141_0_19, k141_161_77, k141_167_9, k141_18_72, k141_90_16